Cardiolipin Biosynthesis CL(i-13:0/a-13:0/i-20:0/i-24:0) (SMP0055532, PW056449)

Organism: Homo sapiens
Category: Disease

Reactions and transport
1. NADH + Dihydroxyacetone phosphate + Hydrogen Ion => NAD + Glycerol 3-phosphate; catalyst: Glycerol-3-phosphate dehydrogenase [NAD(+)], cytoplasmic (GPD1)
2. Isotridecanoyl-CoA + Glycerol 3-phosphate => Coenzyme A + LPA(i-13:0/0:0); catalyst: Glycerol-3-phosphate acyltransferase 1, mitochondrial (GPAM)
3. Anteisotridecanoyl-CoA + LPA(i-13:0/0:0) => Coenzyme A + PA(i-13:0/a-13:0); catalyst: 1-acyl-sn-glycerol-3-phosphate acyltransferase epsilon (AGPAT5)
4. Cytidine triphosphate + PA(i-13:0/a-13:0) => CDP-DG(i-13:0/a-13:0) + Pyrophosphate; catalyst: Phosphatidate cytidylyltransferase 2 (CDS2); EC 2.7.7.41
5. CDP-DG(i-13:0/a-13:0) + Glycerol 3-phosphate => Cytidine monophosphate + PGP(i-13:0/a-13:0); catalyst: CDP-diacylglycerol--glycerol-3-phosphate 3-phosphatidyltransferase, mitochondrial (PGS1); EC 2.7.8.5
6. PGP(i-13:0/a-13:0) + Water => PG(i-13:0/a-13:0) + Phosphate; catalyst: Phosphatidylglycerophosphatase and protein-tyrosine phosphatase 1 (PTPMT1)
7. CDP-DG(i-20:0/i-24:0) + PG(i-13:0/a-13:0) => Cytidine monophosphate + CL(i-13:0/a-13:0/i-20:0/i-24:0); catalyst: Cardiolipin synthase (CRLS1)

Linked pathways
Glycolysis via Dihydroxyacetone phosphate

Proteins
Phosphatidate cytidylyltransferase 2 (CDS2, O95674); Cardiolipin synthase (CRLS1, Q9UJA2); CDP-diacylglycerol--glycerol-3-phosphate 3-phosphatidyltransferase, mitochondrial (PGS1, Q32NB8); Glycerol-3-phosphate acyltransferase 1, mitochondrial (GPAM, Q9HCL2); Glycerol-3-phosphate dehydrogenase [NAD(+)], cytoplasmic (GPD1, P21695); Phosphatidylglycerophosphatase and protein-tyrosine phosphatase 1 (PTPMT1, Q8WUK0); 1-acyl-sn-glycerol-3-phosphate acyltransferase epsilon (AGPAT5, Q9NUQ2)

Metabolites
Anteisotridecanoyl-CoA; CDP-DG(i-13:0/a-13:0); CDP-DG(i-20:0/i-24:0); CL(i-13:0/a-13:0/i-20:0/i-24:0); Coenzyme A; Cytidine monophosphate; Cytidine triphosphate; Dihydroxyacetone phosphate; Glycerol 3-phosphate; Hydrogen Ion; Isotridecanoyl-CoA; LPA(i-13:0/0:0); NAD; NADH; PA(i-13:0/a-13:0); PG(i-13:0/a-13:0); PGP(i-13:0/a-13:0); Phosphate; Pyrophosphate; Water

Summary
Cardiolipin (CL) is an important component of the inner mitochondrial membrane where it constitutes about 20% of the total lipid composition. It is essential for the optimal function of numerous enzymes that are involved in mitochondrial energy metabolism. (Wikipedia) Cardiolipin biosynthesis occurs mainly in the mitochondria, but there also exists an alternative synthesis route for CDP-diacylglycerol that takes place in the endoplasmic reticulum. This second route may supplement this pathway. All membrane-localized enzymes are coloured dark green in the image. First, dihydroxyacetone phosphate (or glycerone phosphate) from glycolysis is used by the cytosolic enzyme glycerol-3-phosphate dehydrogenase [NAD(+)] to synthesize sn-glycerol 3-phosphate. Second, the mitochondrial outer membrane enzyme glycerol-3-phosphate acyltransferase esterifies an acyl-group to the sn-1 position of sn-glycerol 3-phosphate to form 1-acyl-sn-glycerol 3-phosphate (lysophosphatidic acid or LPA). Third, the enzyme 1-acyl-sn-glycerol-3-phosphate acyltransferase converts LPA into phosphatidic acid (PA or 1,2-diacyl-sn-glycerol 3-phosphate) by esterifying an acyl-group to the sn-2 position of the glycerol backbone. PA is then transferred to the inner mitochondrial membrane to continue cardiolipin synthesis. Fourth, magnesium-dependent phosphatidate cytidylyltransferase catalyzes the conversion of PA into CDP-diacylglycerol. Fifth, CDP-diacylglycerol--glycerol-3-phosphate 3-phosphatidyltransferase synthesizes phosphatidylglycerophosphate (PGP). Sixth, phosphatidylglycerophosphatase and protein-tyrosine phosphatase dephosphorylates PGP to form phosphatidylglycerol (PG). Last, cardiolipin synthase catalyzes the synthesis of cardiolipin by transferring a phosphatidyl group from a second CDP-diacylglycerol to PG. It requires a divalent metal cation cofactor. Newly synthesized cardiolipins undergo remodeling, a process carried out by the enzyme tafazzin. A mutated tafazzin gene disrupts this post-synthetic remodeling and causes Barth syndrome (BTHS), an X-linked human disease (PMID: 16973164). BTHS patients seem to lack acyl specificity and consequently, many potential cardiolipin species can exist (PMID: 16226238).

References
PMID 16678169, PMID 21173190, PMID 22409430, PMID 18238778, PMID 16460752, PMID 24549054, PMID 7772607, PMID 14702039, PMID 17974005